One subsystem of L_lactis_3A (DriesClose/Validation-PaRMMoSaHN), a genome-scale metabolic model of an organism or community that the file does not name: 4 reactions and 2 genes.

- NADP + Pantoate <-> H+ + NADPH + 2-Dehydropantoate in the cytosol. (R)-Pantoate:NADP+ 2-oxidoreductase (EC 1.1.1.169), encoded by EABAIN_07120. KEGG R02472; MetaNetX MNXR97779.
- ATP + Pantetheine -> H+ + ADP + Phosphopantetheine in the cytosol. ATP:pantothenate 4'-phosphotransferase (EC 2.7.1.33), encoded by EABAIN_07445. KEGG R02971; MetaNetX MNXR95885.
- ATP + N-Pantothenoylcysteine -> H+ + ADP + (R)-4'-Phosphopantothenoyl-L-cysteine in the cytosol. ATP:pantothenate 4'-phosphotransferase (EC 2.7.1.33), encoded by EABAIN_07445. KEGG R04391; MetaNetX MNXR95866.
- ATP + PAN -> H+ + ADP + 4-phosphopantothenate in the cytosol. ATP:pantothenate 4'-phosphotransferase (EC 2.7.1.33), encoded by EABAIN_07445. KEGG R03018; MetaNetX MNXR103050.

Genes: EABAIN_07120, EABAIN_07445

Subsystem: phosphopantothenate biosynthesis I